One subsystem of Lactobacillus curvatus strain RI-124 (Tjmoutinho/Lactobacillus), a genome-scale metabolic model of Latilactobacillus curvatus: 7 reactions and 7 genes.
The model file names no subsystems; reactions are grouped by the subsystem or pathway that their identifiers have in BiGG, VMH, KEGG or MetaCyc, so a group may be only a fragment of its pathway.

1. ATP:thiamine diphosphotransferase, EC 2.7.6.2
   ATP + Thiamin <=> AMP + TPP + H+  (cytosol)
   Genes: 28038__SBML_DOTSBML_DOT__peg.1711

2. ATP:thiamin-phosphate phosphotransferase, EC 2.7.4.16
   ATP + H+ + Thiamine phosphate <=> ADP + TPP  (cytosol)
   Genes: 28038__SBML_DOTSBML_DOT__peg.773

3. Thiamin hydrolase, EC 3.5.99.2
   H2O + Thiamin => H+ + Toxopyrimidine + 4-Methyl-5--2-hydroxyethyl-thiazole  (cytosol)
   Genes: 28038__SBML_DOTSBML_DOT__peg.551

4. ATP:4-amino-5-hydroxymethyl-2-methylpyrimidine 5-phosphotransferase, EC 2.7.1.49
   ATP + Toxopyrimidine <=> ADP + H+ + 4-Amino-5-phosphomethyl-2-methylpyrimidine  (cytosol)
   Genes: 28038__SBML_DOTSBML_DOT__peg.465 or 28038__SBML_DOTSBML_DOT__peg.560

5. ATP:4-amino-2-methyl-5-phosphomethylpyrimidine phosphotransferase, EC 2.7.4.7
   ATP + H+ + 4-Amino-5-phosphomethyl-2-methylpyrimidine <=> ADP + 4-Amino-2-methyl-5-diphosphomethylpyrimidine  (cytosol)
   Genes: 28038__SBML_DOTSBML_DOT__peg.465 or 28038__SBML_DOTSBML_DOT__peg.560

6. 2-methyl-4-amino-5-hydroxymethylpyrimidine-diphosphate:4-methyl-5-(2-phosphoethyl)-thiazole 2-methyl-4-aminopyridine-5-methenyltransferase, EC 2.5.1.3
   4-Methyl-5--2-phosphoethyl-thiazole + 4-Amino-2-methyl-5-diphosphomethylpyrimidine <=> PPi + Thiamine phosphate  (cytosol)
   Genes: 28038__SBML_DOTSBML_DOT__peg.561

7. ATP:4-methyl-5-(2-hydroxyethyl)-thiazole 2-phosphotransferase, EC 2.7.1.50
   ATP + 4-Methyl-5--2-hydroxyethyl-thiazole <=> ADP + H+ + 4-Methyl-5--2-phosphoethyl-thiazole  (cytosol)
   Genes: 28038__SBML_DOTSBML_DOT__peg.559

Subsystem: Thiamine metabolism